EMBL GEMs Ochrobactrum anthropi ATCC 49188: Alternate Carbon Metabolism
Organism: Ochrobactrum anthropi ATCC 49188
99 reactions and 98 genes.
The model file names no subsystems; reactions are grouped by the subsystem or pathway that their identifiers have in BiGG, VMH, KEGG or MetaCyc, so a group may be only a fragment of its pathway.

- H+ + NADH + 2-Dehydro-D-gluconate => D-Gluconate + NAD+ in the cytosol. 2-dehydro-D-gluconate reductase (NADH), encoded by WP_012093119.1.
- 5-Dehydro-D-gluconate + H+ + NADPH <=> D-Gluconate + NADP+ in the cytosol. 5-dehydro-D-gluconate reductase (EC 1.1.1.69), encoded by WP_012093127.1.
- ATP + D-Gluconate => 6-Phospho-D-gluconate + ADP + H+ in the cytosol. Gluconokinase (EC 2.7.1.12), encoded by WP_012093126.1.
- H+ + NADPH + 2-Dehydro-D-gluconate => D-Gluconate + NADP+ in the cytosol. 2-dehydro-D-gluconate reductase (NADPH) (EC 1.1.1.215), encoded by WP_012093119.1.
- D-Ribulose 5-phosphate <=> D-Arabinose 5-phosphate in the cytosol. Arabinose-5-phosphate isomerase (EC 5.3.1.13), encoded by WP_029929782.1.
- N-acetylmuramate 6-phosphate + H2O => N-Acetyl-D-glucosamine 6-phosphate + D-Lactate in the cytosol. N-acetylmuramate 6-phosphate hydrolase (EC 4.2.1.126), encoded by WP_012092568.1.
- N-Acetyl-D-glucosamine 6-phosphate + H2O => Acetate + D-Glucosamine 6-phosphate in the cytosol. N-acetylglucosamine-6-phosphate deacetylase (EC 3.5.1.25), encoded by WP_012091516.1.
- N-Acetylneuraminate => N-Acetyl-D-mannosamine + Pyruvate in the cytosol. N-Acetylneuraminate lyase (EC 4.1.3.3), encoded by WP_012093680.1.
- 2-Dehydro-3-deoxy-D-galactonate 6-phosphate <=> Glyceraldehyde 3-phosphate + Pyruvate in the cytosol. 2-dehydro-3-deoxy-6-phosphogalactonate aldolase (EC 4.1.2.55), encoded by WP_012091489.1.
- Methylisocitrate <=> Pyruvate + Succinate in the cytosol. Methylisocitrate lyase (EC 4.1.3.30), encoded by WP_011982674.1.
- Propanoyl-CoA + Succinate => Propionate (n-C3:0) + Succinyl-CoA in the cytosol. Propanoyl-CoA: succinate CoA-transferase (EC 2.8.3.1), encoded by WP_040129276.1.
- ATP + CoA + Propionate (n-C3:0) => ADP + Phosphate + Propanoyl-CoA in the cytosol. Acetate-CoA ligase (ADP-forming) (EC 6.2.1.13), encoded by acs [WP_010661479_1].
- H2O + Oxaloacetate + Propanoyl-CoA => 2-Methylcitrate + CoA + H+ in the cytosol. 2-methylcitrate synthase (EC 2.3.3.5), no gene assigned.
- 2-Methylcitrate => Cis-2-Methylaconitate + H2O in the cytosol. 2-methylcitrate dehydratase (EC 4.2.1.79), no gene assigned.
- Cis-2-Methylaconitate + H2O <=> Methylisocitrate in the cytosol. 2-methylisocitrate dehydratase (EC 4.2.1.99), encoded by WP_011982327.1.
- Phosphate + Propanoyl-CoA => CoA + Propanoyl phosphate in the cytosol. Phosphate acetyltransferase (EC 2.3.1.8), encoded by WP_012092918.1.
- ADP + Propanoyl phosphate <=> ATP + Propionate (n-C3:0) in the cytosol. Propionate kinase (EC 2.7.2.15), encoded by WP_012092480.1 or WP_040128197.1.
- Succinyl-CoA => (S)-Methylmalonyl-CoA in the cytosol. Methylmalonyl-CoA mutase, encoded by WP_012091929.1.
- H+ + (S)-Methylmalonyl-CoA => CO2 + Propanoyl-CoA in the cytosol. Methylmalonyl-CoA decarboxylase (EC 4.1.1.9), no gene assigned.
- (R)-Methylmalonyl-CoA <=> (S)-Methylmalonyl-CoA in the cytosol. Methylmalonyl-CoA epimerase (EC 5.1.99.1), encoded by mce [WP_006471802_1].
- Succinyl-CoA => (R)-Methylmalonyl-CoA in the cytosol. Methylmalonyl-CoA mutase (EC 5.4.99.2), encoded by WP_012091929.1.
- D-Glyceraldehyde + H+ + NADH <=> Glycerol + NAD+ in the cytosol. Alcohol dehydrogenase (glycerol) (EC 1.1.1.72), encoded by WP_011982356.1 or WP_012093239.1.
- Glycerol + NAD+ => Dihydroxyacetone + H+ + NADH in the cytosol. Glycerol dehydrogenase (EC 1.1.1.6), no gene assigned.
- ATP + Glycerol => ADP + Glycerol 3-phosphate + H+ in the cytosol. Glycerol kinase (EC 2.7.1.30), encoded by WP_012091247.1 or WP_012092290.1.
- NAD+ + Butanol <=> Butanal + H+ + NADH in the cytosol. Alcohol dehydrogenase (butanol) (EC 1.1.1, 1.1.1.-), encoded by WP_012093239.1.
- Butanal + H2O + NAD+ => Butyrate (n-C4:0) + 2 H+ + NADH in the cytosol. Aldehyde dehydrogenase (butanal, NAD), encoded by WP_011983073.1.
- H2O + NADP+ + Propanal => 2 H+ + NADPH + Propionate (n-C3:0) in the cytosol. Aldehyde dehydrogenase (propanal, NADP), encoded by WP_011982458.1.
- D-Altronate => 2-Dehydro-3-deoxy-D-gluconate + H2O in the cytosol. Altronate hydrolase (EC 4.2.1.7), encoded by WP_012093257.1.
- 2-Dehydro-3-deoxy-D-gluconate + ATP => 2-Dehydro-3-deoxy-D-gluconate 6-phosphate + ADP + H+ in the cytosol. 2-dehydro-3-deoxygluconokinase (EC 2.7.1.45), encoded by WP_011982474.1 or WP_012092228.1.
- D Arabinose <=> D-Ribulose in the cytosol. L-fucose isomerase (EC 5.3.1.3), encoded by WP_011982364.1.
- L-Arginine + H2O => L-Citrulline + Ammonium in the cytosol. Arginine deiminase (EC 3.5.3.6), encoded by WP_011983032.1.
- H2O + Cyclic diguanosine monophosphate => H+ + 5-Phosphoguanylyl(3->5)guanosine in the cytosol. 3,5-cyclic-nucleotide phosphodiesterase, encoded by WP_011982471.1 or WP_011982985.1 or IR196_RS18195 [WP_012091674_1] or WP_012093182.1 or WP_040128702.1.
- Cytidine + H2O => Cytosine + D-Ribose in the cytosol. Cytidine hydrolase (EC 3.2.2.8), encoded by WP_011982516.1.
- ATP + D-Ribose => ADP + H+ + Alpha-D-Ribose 5-phosphate in the cytosol. Ribokinase (EC 2.7.1.15), encoded by IR196_RS10540 [WP_010658011_1] or WP_040128791.1.
- Alpha-D-Ribose 1-phosphate <=> Alpha-D-Ribose 5-phosphate in the cytosol. Phosphopentomutase (EC 5.4.2, 5.4.2.2, 5.4.2.7), encoded by WP_011982296.1.
- 2,4-Dihydroxyhept-2-enedioate => Pyruvate + Succinic semialdehyde in the cytosol. 2,4-dihydroxyhept-2-ene-1,7-dioic acid aldolase (EC 4.1.2.52), encoded by WP_010661211.1.
- ATP + Deoxyribose => 2-Deoxy-D-ribose 5-phosphate + ADP + H+ in the cytosol. Deoxyribokinase (EC 2.7.1.15), encoded by WP_011982587.1 or WP_040128791.1.
- 2-Deoxy-D-ribose 5-phosphate => Acetaldehyde + Glyceraldehyde 3-phosphate in the cytosol. Deoxyribose-phosphate aldolase (EC 4.1.2.4), encoded by WP_011982586.1.
- Acetaldehyde + H2O + NAD+ => Acetate + 2 H+ + NADH in the cytosol. Aldehyde dehydrogenase (acetaldehyde, NAD) (EC 1.2.1.5), encoded by IR196_RS10730 [WP_010658048_1] or WP_011982458.1 or WP_011983073.1 or WP_012091390.1 or WP_012091518.1 or WP_040129067.1.
- Acetaldehyde + H2O + NADP+ => Acetate + 2 H+ + NADPH in the cytosol. Aldehyde dehydrogenase (acetaldehyde, NADP) (EC 1.2.1.5), encoded by WP_011982458.1 or WP_012091390.1.
- 2-Deoxy-D-ribose 1-phosphate <=> 2-Deoxy-D-ribose 5-phosphate in the cytosol. Phosphopentomutase 2 (deoxyribose) (EC 5.4.2.7), no gene assigned.
- D-tartrate => H2O + Oxaloacetate in the cytosol. D(-)-tartrate dehydratase (EC 4.2.1.81), encoded by queD [WP_010657519_1] or WP_012092106.1.
- Glycerol 2-phosphate + H2O => Glycerol + Phosphate in the cytosol. Glycerol-2-phosphate phosphatase (EC 3.1.3.19), encoded by IR196_RS20070 [WP_010661386_1].
- D-Galactarate => 5-Dehydro-4-deoxy-D-glucarate + H2O in the cytosol. Galactarate dehydratase (EC 4.2.1.42), encoded by WP_012093257.1.
- 5-Dehydro-4-deoxy-D-glucarate => 2-Hydroxy-3-oxopropanoate + Pyruvate in the cytosol. 5-dehydro-4-deoxyglucarate aldolase (EC 4.1.2.20), encoded by WP_010661211.1.
- Hydroxypyruvate <=> 2-Hydroxy-3-oxopropanoate in the cytosol. Hydroxypyruvate isomerase (EC 5.3.1.22), encoded by WP_012090746.1.
- 2-Hydroxy-3-oxopropanoate + H+ + NADH <=> (R)-Glycerate + NAD+ in the cytosol. Tartronate semialdehyde reductase (EC 1.1.1.60), encoded by WP_012090747.1 or WP_012093131.1.
- L-Galactonate + NAD+ => H+ + NADH + D-Tagaturonate in the cytosol. L-galactonate oxidoreductase (EC 1.1.1.), encoded by WP_012093256.1.
- D-Altronate + NAD+ <=> H+ + NADH + D-Tagaturonate in the cytosol. Tagaturonate reductase (EC 1.1.1.58), encoded by WP_012093259.1.
- D-Galactonate => 2-Dehydro-3-deoxy-D-galactonate + H2O in the cytosol. Galactonate dehydratase (EC 4.2.1.6), encoded by WP_011982493.1 or WP_012091489.1 or WP_012092773.1 or WP_012093132.1.
- 2-Dehydro-3-deoxy-D-galactonate + ATP => 2-Dehydro-3-deoxy-D-galactonate 6-phosphate + ADP + H+ in the cytosol. 2-dehydro-3-deoxygalactonokinase (EC 2.7.1.58), encoded by WP_012091488.1.
- ATP + D-Galactose <=> ADP + Alpha-D-Galactose 1-phosphate + H+ in the cytosol. Galactokinase (EC 2.7.1.6), no gene assigned.
- Alpha-D-Galactose 1-phosphate + UDPglucose <=> D-Glucose 1-phosphate + UDPgalactose in the cytosol. UDPglucose--hexose-1-phosphate uridylyltransferase (EC 2.7.7.12), no gene assigned.
- Maltohexaose + Phosphate <=> D-Glucose 1-phosphate + Maltopentaose in the cytosol. Maltodextrin phosphorylase (maltohexaose) (EC 2.4.1.1), no gene assigned.
- Maltoheptaose + Phosphate <=> D-Glucose 1-phosphate + Maltohexaose in the cytosol. Maltodextrin phosphorylase (maltoheptaose) (EC 2.4.1.1), no gene assigned.
- D-Glucose 1-phosphate <=> D-Glucose 6-phosphate in the cytosol. Phosphoglucomutase (EC 5.4.2.5), encoded by glmM [WP_010661367_1] or IR196_RS19070 [WP_012091465_1].
- D-Glucose 6-phosphate + UDPglucose => H+ + Alpha,alpha'-Trehalose 6-phosphate + UDP in the cytosol. Alpha,alpha-trehalose-phosphate synthase (UDP-forming) (EC 2.4.1.15), encoded by WP_012092479.1.
- H2O + Alpha,alpha'-Trehalose 6-phosphate => Phosphate + Trehalose in the cytosol. Trehalose-phosphatase (EC 3.1.3.12), encoded by WP_012092479.1 or WP_012092480.1.
- H2O + Trehalose => 2 D-Glucose in the cytosol. Alpha,alpha-trehalase (EC 3.2.1.28), no gene assigned.
- D-Glucose <=> D-Fructose in the cytosol. Xylose isomerase (EC 5.3.1.5), encoded by WP_012092838.1.
- ATP + D-Fructose => ADP + D-Fructose 6-phosphate + H+ in the cytosol. Hexokinase (D-fructose:ATP) (EC 2.7.1.4), encoded by WP_011982344.1 or WP_011982474.1 or WP_012092905.1 or WP_012093392.1.
- NAD+ + D-Sorbitol 6-phosphate <=> D-Fructose 6-phosphate + H+ + NADH in the cytosol. Sorbitol-6-phosphate dehydrogenase (EC 1.1.1.140), encoded by WP_012092967.1.
- H2O + Maltopentaose => D-Glucose + Maltotetraose in the cytosol. Maltodextrin glucosidase (maltopentaose) (EC 3.2.1.74), no gene assigned.
- H2O + Maltotetraose => D-Glucose + Maltotriose in the cytosol. Maltodextrin glucosidase (maltotetraose), no gene assigned.
- H2O + Maltotriose => D-Glucose + Maltose in the cytosol. Maltodextrin glucosidase (maltotriose) (EC 3.2.1.20), no gene assigned.
- UDPglucose <=> UDPgalactose in the cytosol. UDPglucose 4-epimerase (EC 5.1.3.2), encoded by galE [WP_010660095_1] or WP_012092373.1 or WP_012092816.1 or WP_012093688.1.
- Beta D-Galactose => D-Galactose in the periplasm. Aldose-1-epimerase (EC 5.1.3.3), encoded by WP_040128397.1.
- D-Glucuronate <=> D-Fructuronate in the cytosol. Glucuronate isomerase (D-glucuronate) (EC 5.3.1.12), no gene assigned.
- D-Mannonate + NAD+ <=> D-Fructuronate + H+ + NADH in the cytosol. Mannonate oxidoreductase (EC 1.1.1.57), encoded by WP_012093425.1.
- H+ + Hydroxypyruvate + NADH => (R)-Glycerate + NAD+ in the cytosol. Hydroxypyruvate reductase (NADH) (EC 1.1.1.81), encoded by IR196_RS22620 [WP_010657789_1] or serA [WP_010661362_1] or WP_011983113.1 or WP_012091456.1 or WP_012093119.1.
- H+ + Hydroxypyruvate + NADPH => (R)-Glycerate + NADP+ in the cytosol. Hydroxypyruvate reductase (NADPH) (EC 1.1.1.81), encoded by IR196_RS22620 [WP_010657789_1] or WP_011983113.1 or WP_012091456.1 or WP_012093119.1.
- 5-Dehydro-D-gluconate + H+ + NADH <=> L-Idonate + NAD+ in the cytosol. L-idonate 5-dehydrogenase (EC 1.1.1.366), encoded by WP_012093423.1.
- 5-Dehydro-D-gluconate + H+ + NADPH => L-Idonate + NADP+ in the cytosol. L-indonate 5-dehydrogenase (NADP) (EC 1.1.1.264), encoded by WP_012093423.1.
- Myo-Inositol + NADP+ <=> H+ + NADPH + 2-Inosose in the cytosol. Ketoinositol reductase, encoded by WP_012091816.1 or WP_012093194.1.
- H2O + L-Lactaldehyde + NAD+ => 2 H+ + L-Lactate + NADH in the cytosol. Lactaldehyde dehydrogenase (EC 1.2.1.22), encoded by WP_011982356.1 or WP_011982458.1 or WP_011983073.1 or WP_040129067.1.
- H+ + L-Lactaldehyde + NADH <=> (S)-Propane-1,2-diol + NAD+ in the cytosol. Lacaldehyde reductase (S-propane-1,2-diol forming) (EC 1.1.1.77), encoded by WP_036579386.1.
- D-Malate + NAD+ => CO2 + NADH + Pyruvate in the cytosol. Malate decarboxylating oxidoreductase (decarboxylating) (EC 1.1.1.83), no gene assigned.
- D-Mannonate => 2-Dehydro-3-deoxy-D-gluconate + H2O in the cytosol. D-mannonate hydrolyase (EC 4.2.1.8), encoded by WP_012093424.1.
- H+ + NADPH + O2 + Phenylacetyl-CoA => H2O + NADP+ + Ring 1,2-epoxyphenylacetyl-CoA in the cytosol. Ring 1,2-phenylacetyl-CoA epoxidase (NADPH), no gene assigned.
- Ring 1,2-epoxyphenylacetyl-CoA <=> 2-oxepin-2(3H)-ylideneacetyl-CoA in the cytosol. Ring 1,2-epoxyphenylacetyl-CoA isomerase (oxepin-CoA forming), encoded by WP_012093352.1.
- 2-oxepin-2(3H)-ylideneacetyl-CoA + 2 H2O + NADP+ => 3-oxo-5,6-dehydrosuberyl-CoA + 2 H+ + NADPH in the cytosol. Oxepin-CoA hydrolase/ 3-oxo-5,6-dehydrosuberyl-CoA semialdehyde dehydrogenase (NADP+), encoded by WP_012091663.1.
- 3-oxo-5,6-dehydrosuberyl-CoA + CoA => 2,3-dehydroadipyl-CoA + Acetyl-CoA in the cytosol. 3-oxo-5,6-dehydrosuberyl-CoA thiolase (EC 2.3.1.223), encoded by WP_012093093.1 and WP_012093352.1.
- 2,3-dehydroadipyl-CoA + H2O <=> (3S)-3-Hydroxyadipyl-CoA in the cytosol. 2,3-dehydroadipyl-CoA hydratase (EC 4.2.1.17), encoded by WP_011983006.1.
- (3S)-3-Hydroxyadipyl-CoA + NAD+ <=> H+ + NADH + 3-Oxoadipyl-CoA in the cytosol. 3-hydroxyadipyl-CoA dehydrogenase (NAD+) (EC 1.1.1.35), encoded by WP_011983006.1.
- 2-Phosphoglycolate + H2O => Glycolate + Phosphate in the cytosol. Phosphoglycolate phosphatase (EC 3.1.3.18), encoded by WP_010658194.1 or WP_012091994.1 or WP_012091998.1 or WP_080514330.1.
- Glycolate + Ubiquinone-8 => Glyoxylate + Ubiquinol-8 in the cytosol. Glycolate oxidase, encoded by (WP_011982731.1 and WP_011982732.1) or (WP_011982731.1 and WP_011982732.1 and WP_011982733.1).
- Glycolate + Menaquinone 8 => Glyoxylate + Menaquinol 8 in the cytosol. Glycolate oxidase, encoded by (WP_011982731.1 and WP_011982732.1) or (WP_011982731.1 and WP_011982732.1 and WP_011982733.1).
- 2-Demethylmenaquinone 8 + Glycolate => 2-Demethylmenaquinol 8 + Glyoxylate in the cytosol. Glycolate oxidase, encoded by (WP_011982731.1 and WP_011982732.1) or (WP_011982731.1 and WP_011982732.1 and WP_011982733.1).
- D-Mannose 1-phosphate <=> D-Mannose 6-phosphate in the cytosol. Phosphomannomutase (EC 5.4.2.8), encoded by WP_012092482.1.
- H2O + Uridine => D-Ribose + Uracil in the cytosol. Uridine hydrolase (EC 3.2.2.3), encoded by WP_011982516.1.
- 4-Methyl-2-oxopentanoate + CoA + Ferredoxin (oxidized form 4:2) <=> CO2 + H+ + Isovaleryl-CoA + Ferredoxin (reduced form 4:2) in the cytosol. 4-methyl-2-oxopentaoate dehydrogenase (ferredoxin), no gene assigned.
- D-Xylose <=> D-Xylulose in the cytosol. Xylose isomerase (EC 5.3.1.5), encoded by WP_012092838.1.
- ATP + D-Xylulose => ADP + H+ + D-Xylulose 5-phosphate in the cytosol. Xylulokinase (EC 2.7.1.17), encoded by WP_011982654.1 or WP_012092839.1.
- Formyl-CoA + Oxalate <=> Formate + Oxalyl-CoA in the cytosol. Formyl-CoA Transferase (EC 2.8.3.16), encoded by WP_011982486.1 or WP_012092062.1.
- H+ + Oxalyl-CoA => CO2 + Formyl-CoA in the cytosol. Oxalyl-CoA decarboxylase (EC 4.1.1.8), no gene assigned.
- Gamma-glutamyl-gamma-butyraldehyde + H2O + NADP+ <=> Gamma-glutamyl-gamma aminobutyric acid + 2 H+ + NADPH in the cytosol. Gamma-glutamyl-gamma aminobutyric acid dehydrogenase (EC 1.2.1.-), encoded by WP_012091390.1 or WP_040129067.1.
- Gamma-glutamyl-gamma aminobutyric acid + H2O => 4-Aminobutanoate + L-Glutamate in the cytosol. Gamma-glutamyl-gamma-aminobutyric acid hydrolase (EC 3.5.1.94), encoded by WP_012091457.1.
- ATP + L-Glutamate + Putrescine => ADP + Gamma-glutamyl-putrescine + H+ + Phosphate in the cytosol. Gamma glutamyl putrescine synthase (EC 6.3.1.11), encoded by IR196_RS05185 [WP_010659122_1].
- Gamma-glutamyl-putrescine + H2O + O2 => Gamma-glutamyl-gamma-butyraldehyde + Hydrogen peroxide + Ammonium in the cytosol. Gamma glutamyl putrescine oxidase, encoded by WP_012093282.1.